One subsystem of 657318.4 (emmamglass/PATHGENN), a genome-scale metabolic model of Agathobacter rectalis DSM 17629: 5 reactions and 8 genes.
The model file names no subsystems; reactions are grouped by the subsystem or pathway that their identifiers have in BiGG, VMH, KEGG or MetaCyc, so a group may be only a fragment of its pathway.
Gene identifiers with a prefix, such as ert:EUR_03530, appear to be sequence matches in KEGG and can belong to other species.

reaction | equation | compartment | EC | gene rule | PMID
Butanoyl-CoA:oxygen 2-oxidoreductase | Butyryl-CoA + FAD ⇌ Crotonyl-CoA + FADH2 | cytosol | 1.3.3.6, 1.3.8.1, 1.3.99.- | ert:EUR_03530 or fnu:FN1424 | -
Probable Enoyl-Coa Hydratase/Isomerase | H2O + Crotonyl-CoA ⇌ (S)-3-Hydroxybutyryl-CoA | cytosol | 4.2.1.-, 4.2.1.17, 4.2.1.55 | ere:EUBREC_1017 or pir:VN12_13235 | -
Long-Chain-3-Hydroxyacyl-Coa Dehydrogenase | (S)-3-Hydroxybutyryl-CoA + NAD ⇌ Acetoacetyl-CoA + NADH + H+ | cytosol | 1.1.1.211, 1.1.1.35 | cagg:HYG79_00850 | -
Acetyl-Coa C-Acyltransferase, Putative / 3-Ketoacyl-Coa Thiolase, Putative | 2 Acetyl-CoA ⇌ CoA + Acetoacetyl-CoA | cytosol | 2.3.1.9 | ere:EUBREC_0733 | -
primary_alcohol:NAD+ oxidoreductase | 1-Alcohol + NAD ⇌ RCHO + NADH + H+ | cytosol | 1.1.1.1, 1.1.1.71 | ert:EUR_30360 or sgp:SpiGrapes_1472 | -

Genes: ert:EUR_03530, fnu:FN1424, cagg:HYG79_00850, ere:EUBREC_0733, ert:EUR_30360, sgp:SpiGrapes_1472, ere:EUBREC_1017, pir:VN12_13235

Subsystem: Fatty Acid Degradation